A KEGG organism pathway
Organism: Butyrate-producing bacterium SM4/1 (Prokaryotes > Bacteria > Clostridia > unclassified Eubacteriales)
Genes are placed on KEGG's reference pathway by orthology. The organism may not use every step.
Only part of this genome's gene assignments is listed here. (part 2 of 2)

## Further reactions
- L-Glutamine <=> Carbamoyl phosphate. 2 ATP + L-Glutamine + HCO3- + H2O <=> 2 ADP + Orthophosphate + L-Glutamate + Carbamoyl phosphate (R00575, EC 6.3.5.5). Catalysed by carbamoyl-phosphate synthase small subunit: CL3_02360.
- Carbamoyl phosphate <=> N-Carbamoyl-L-aspartate. Carbamoyl phosphate + L-Aspartate <=> Orthophosphate + N-Carbamoyl-L-aspartate (R01397, EC 2.1.3.2). Catalysed by aspartate carbamoyltransferase regulatory subunit: CL3_11700.
- (S)-Dihydroorotate <=> Orotate. (S)-Dihydroorotate + NAD+ <=> Orotate + H+ + NADH (R01869, EC 1.3.1.14). Catalysed by dihydroorotate dehydrogenase (NAD+) catalytic subunit: CL3_34830.
- Orotate + 5-Phospho-alpha-D-ribose 1-diphosphate <=> Orotidine 5'-phosphate. Orotidine 5'-phosphate + Diphosphate <=> Orotate + 5-Phospho-alpha-D-ribose 1-diphosphate (R01870, EC 2.4.2.10). Catalysed by orotate phosphoribosyltransferase: CL3_34820.
- Dethiobiotin <=> Biotin. Dethiobiotin + Sulfur donor + 2 S-Adenosyl-L-methionine + 2 e- + 2 H+ <=> Biotin + 2 L-Methionine + 2 5'-Deoxyadenosine (R01078, EC 2.8.1.6). Catalysed by biotin synthase: CL3_17200.
- ADP-glucose <=> Amylose. ADP-glucose + Amylose <=> ADP + Amylose (R02421, EC 2.4.1.21). Catalysed by starch synthase: CL3_17100.
- S-Adenosyl-L-homocysteine <=> S-Ribosyl-L-homocysteine. S-Adenosyl-L-homocysteine + H2O <=> S-Ribosyl-L-homocysteine + Adenine (R00194, EC 3.2.2.9). Catalysed by adenosylhomocysteine nucleosidase: CL3_03870.
- UDP-N-acetyl-3-(1-carboxyvinyl)-D-glucosamine <=> UDP-N-acetylmuramate. UDP-N-acetylmuramate + NAD+ <=> UDP-N-acetyl-3-(1-carboxyvinyl)-D-glucosamine + NADH + H+ (R03191, EC 1.3.1.98). Catalysed by UDP-N-acetylmuramate dehydrogenase: CL3_31710.
- UDP-N-acetyl-3-(1-carboxyvinyl)-D-glucosamine <=> UDP-N-acetylmuramate. UDP-N-acetylmuramate + NADP+ <=> UDP-N-acetyl-3-(1-carboxyvinyl)-D-glucosamine + NADPH + H+ (R03192, EC 1.3.1.98). Catalysed by UDP-N-acetylmuramate dehydrogenase: CL3_31710.
- Ammonia <=> L-Glutamine. ATP + L-Glutamate + Ammonia <=> ADP + Orthophosphate + L-Glutamine (R00253, EC 6.3.1.2). Catalysed by glutamine synthetase: CL3_26270.
- Propanoyl-CoA <=> Propenoyl-CoA. Electron-transferring flavoprotein + Propanoyl-CoA <=> Reduced electron-transferring flavoprotein + Propenoyl-CoA (R04432, EC 1.3.8.1). Catalysed by butyryl-CoA dehydrogenase: CL3_07570.
- Dephospho-CoA <=> CoA. ATP + Dephospho-CoA <=> ADP + CoA (R00130, EC 2.7.1.24). Catalysed by dephospho-CoA kinase: CL3_11120.
- (8S)-3',8-Cyclo-7,8-dihydroguanosine 5'-triphosphate <=> Precursor Z. (8S)-3',8-Cyclo-7,8-dihydroguanosine 5'-triphosphate + H2O <=> Precursor Z + Diphosphate (R11372, EC 4.6.1.17). Catalysed by cyclic pyranopterin monophosphate synthase: CL3_08880.
- L-Serine <=> Pyruvate. L-Serine <=> Pyruvate + Ammonia (R00220, EC 4.3.1.17). Catalysed by L-serine dehydratase: CL3_19440.
- CDP-glucose <=> CDP-4-dehydro-6-deoxy-D-glucose. CDP-glucose <=> CDP-4-dehydro-6-deoxy-D-glucose + H2O (R02426, EC 4.2.1.45). Catalysed by CDP-glucose 4,6-dehydratase: CL3_13430.
- AMP <=> ADP. ATP + AMP <=> 2 ADP (R00127, EC 2.7.4.3). Catalysed by adenylate kinase: CL3_14380.
- UMP <=> UDP. ATP + UMP <=> ADP + UDP (R00158, EC 2.7.4.22). Catalysed by uridylate kinase: CL3_05570.
- 3'-Phosphoadenylyl sulfate <=> Sulfite. Thioredoxin + 3'-Phosphoadenylyl sulfate <=> Thioredoxin disulfide + Sulfite + Adenosine 3',5'-bisphosphate (R02021, EC 1.8.4.8). Catalysed by phosphoadenosine phosphosulfate reductase: CL3_32720.
- (R)-2-Methylmalate <=> 2-Methylmaleate. (R)-2-Methylmalate <=> 2-Methylmaleate + H2O (R03896, EC 4.2.1.35). Catalysed by 3-isopropylmalate/(R)-2-methylmalate dehydratase small subunit: CL3_34620.
- 2-Methylmaleate <=> D-erythro-3-Methylmalate. 2-Methylmaleate + H2O <=> D-erythro-3-Methylmalate (R03898, EC 4.2.1.35). Catalysed by 3-isopropylmalate/(R)-2-methylmalate dehydratase small subunit: CL3_34620.
- D-erythro-3-Methylmalate <=> 2-Oxobutanoate. 2-Oxobutanoate + CO2 + NADH + H+ <=> D-erythro-3-Methylmalate + NAD+ (R00994, EC 1.1.1.85). Catalysed by 3-isopropylmalate dehydrogenase: CL3_31370.
- Glycine + Lipoylprotein <=> [Protein]-S8-aminomethyldihydrolipoyllysine + CO2 (R03425, EC 1.4.4.2). Catalysed by glycine cleavage system P protein (glycine dehydrogenase) subunit 1: CL3_17880.
- alpha-D-Galactose 1-phosphate + UDP-glucose <=> UDP-alpha-D-galactose + D-Glucose 1-phosphate. UDP-glucose + alpha-D-Galactose 1-phosphate <=> D-Glucose 1-phosphate + UDP-alpha-D-galactose (R00955, EC 2.7.7.12). Catalysed by UDPglucose--hexose-1-phosphate uridylyltransferase: CL3_02230.
- 1-Acyl-sn-glycerol 3-phosphate <=> Phosphatidate. Phosphatidate + CoA <=> 1-Acyl-sn-glycerol 3-phosphate + Acyl-CoA (R02241, EC 2.3.1.51). Catalysed by 1-acyl-sn-glycerol-3-phosphate acyltransferase: CL3_16910.
- dTDP-4-oxo-6-deoxy-D-glucose <=> dTDP-4-dehydro-beta-L-rhamnose (R06514, EC 5.1.3.13). Catalysed by dTDP-4-dehydrorhamnose 3,5-epimerase: CL3_08530.
- dTDP-4-dehydro-beta-L-rhamnose <=> dTDP-L-rhamnose. dTDP-L-rhamnose + NADP+ <=> dTDP-4-dehydro-beta-L-rhamnose + NADPH + H+ (R02777, EC 1.1.1.133). Catalysed by dTDP-4-dehydrorhamnose reductase: CL3_27220.
- 4-Amino-5-hydroxymethyl-2-methylpyrimidine diphosphate + 4-Methyl-5-(2-phosphooxyethyl)thiazole <=> Thiamin monophosphate. 4-Amino-5-hydroxymethyl-2-methylpyrimidine diphosphate + 4-Methyl-5-(2-phosphooxyethyl)thiazole <=> Diphosphate + Thiamin monophosphate (R03223, EC 2.5.1.3). Catalysed by thiamine-phosphate pyrophosphorylase: CL3_02560.
- Chorismate <=> Prephenate (R01715, EC 5.4.99.5). Catalysed by chorismate mutase / prephenate dehydratase: CL3_16920.
- Prephenate <=> Phenylpyruvate. Prephenate <=> Phenylpyruvate + H2O + CO2 (R01373, EC 4.2.1.51). Catalysed by chorismate mutase / prephenate dehydratase: CL3_16920.
- alpha-Isopropylmalate <=> 2-Isopropylmaleate + H2O (R03968, EC 4.2.1.33). Catalysed by 3-isopropylmalate/(R)-2-methylmalate dehydratase small subunit: CL3_34620.
- (2R,3S)-3-Isopropylmalate <=> 2-Isopropylmaleate + H2O (R04001, EC 4.2.1.33). Catalysed by 3-isopropylmalate/(R)-2-methylmalate dehydratase small subunit: CL3_34620.
- (2R,3S)-3-Isopropylmalate <=> (2S)-2-Isopropyl-3-oxosuccinate. (2R,3S)-3-Isopropylmalate + NAD+ <=> (2S)-2-Isopropyl-3-oxosuccinate + NADH + H+ (R04426, EC 1.1.1.85). Catalysed by 3-isopropylmalate dehydrogenase: CL3_31370.
- L-Arogenate <=> L-Phenylalanine. L-Arogenate <=> L-Phenylalanine + H2O + CO2 (R00691, EC 4.2.1.51). Catalysed by chorismate mutase / prephenate dehydratase: CL3_16920.
- UDP-glucuronate <=> UDP-D-galacturonate (R01385, EC 5.1.3.6). Catalysed by UDP-glucuronate 4-epimerase: CL3_12070.
- Malonyl-[acyl-carrier protein] + Hexadecanoyl-[acp] <=> 3-Oxostearoyl-[acp]. Hexadecanoyl-[acp] + Malonyl-[acyl-carrier protein] <=> 3-Oxostearoyl-[acp] + Acyl-carrier protein + CO2 (R07762, EC 2.3.1.179). Catalysed by 3-oxoacyl-[acyl-carrier-protein] synthase II: CL3_09790.
- (3R)-3-Hydroxyoctadecanoyl-[acyl-carrier protein] <=> (2E)-Octadecenoyl-[acp]. (3R)-3-Hydroxyoctadecanoyl-[acyl-carrier protein] <=> (2E)-Octadecenoyl-[acp] + H2O (R07764, EC 2.3.1.-, 4.2.1.-). Catalysed by 3-hydroxyacyl-[acyl-carrier-protein] dehydratase: CL3_09810.
- (2E)-Octadecenoyl-[acp] <=> Octadecanoyl-[acyl-carrier protein]. (2E)-Octadecenoyl-[acp] + NADH + H+ <=> Octadecanoyl-[acyl-carrier protein] + NAD+ (R07765, EC 1.3.1.9). Catalysed by enoyl-[acyl-carrier protein] reductase II: CL3_09750.
- CoA <=> Acyl-carrier protein. CoA + Apo-[acyl-carrier protein] <=> Adenosine 3',5'-bisphosphate + Acyl-carrier protein (R01625, EC 2.7.8.7). Catalysed by holo-[acyl-carrier protein] synthase: CL3_03990.
- Acetoacetyl-CoA <=> (S)-3-Hydroxybutanoyl-CoA. (S)-3-Hydroxybutanoyl-CoA + NADP+ <=> Acetoacetyl-CoA + NADPH + H+ (R01976, EC 1.1.1.157). Catalysed by 3-hydroxybutyryl-CoA dehydrogenase: CL3_07560.
- Propanoyl-CoA <=> Propanoyl phosphate. Propanoyl-CoA + Orthophosphate <=> Propanoyl phosphate + CoA (R00921, EC 2.3.1.8). Catalysed by phosphate acetyltransferase: CL3_12840.
- L-Glutamate <=> L-Glutamine. L-Glutamine + H2O <=> L-Glutamate + Ammonia (R00256, EC 3.5.1.2, 6.3.5.5). Catalysed by glutaminase: CL3_18620; carbamoyl-phosphate synthase small subunit: CL3_02360.
- L-Glutamate <=> D-Glutamate (R00260, EC 5.1.1.3). Catalysed by glutamate racemase: CL3_13130.
- 2-Hydroxy-3-oxopropanoate <=> 2-Dehydro-3-deoxy-D-glucarate. 2-Hydroxy-3-oxopropanoate + Pyruvate <=> 2-Dehydro-3-deoxy-D-glucarate (R03277, EC 4.1.2.20). Catalysed by 2-dehydro-3-deoxyglucarate aldolase: CL3_21290.
- (4R)-4-Hydroxy-2-oxoglutarate <=> L-erythro-4-Hydroxyglutamate. D-Aspartate + (4R)-4-Hydroxy-2-oxoglutarate <=> Oxaloacetate + L-erythro-4-Hydroxyglutamate (R05053, EC 2.6.1.21). Catalysed by D-alanine transaminase: CL3_34940.
- Pyridoxine <=> Pyridoxine phosphate. ATP + Pyridoxine <=> ADP + Pyridoxine phosphate (R01909, EC 2.7.1.35). Catalysed by pyridoxine kinase: CL3_16200.
- Pyruvate <=> (S)-Lactate. (S)-Lactate + NAD+ <=> Pyruvate + NADH + H+ (R00703, EC 1.1.1.27). Catalysed by L-lactate dehydrogenase: CL3_21400.
- Pyruvate <=> D-Alanine. D-Alanine + 2-Oxoglutarate <=> Pyruvate + D-Glutamate (R01148, EC 2.6.1.21). Catalysed by D-alanine transaminase: CL3_34940.
- D-Alanine <=> D-Alanyl-D-alanine. ATP + 2 D-Alanine <=> ADP + Orthophosphate + D-Alanyl-D-alanine (R01150, EC 6.3.2.4). Catalysed by D-alanine-D-alanine ligase: CL3_13140.
- Pyruvate <=> D-Alanine. D-Amino acid + Pyruvate <=> 2-Oxo acid + D-Alanine (R01344, EC 2.6.1.21). Catalysed by D-alanine transaminase: CL3_34940.
- L-Cysteine + [Enzyme]-cysteine <=> [Enzyme]-S-sulfanylcysteine. [Enzyme]-cysteine + L-Cysteine <=> [Enzyme]-S-sulfanylcysteine + L-Alanine (R07460, EC 2.8.1.7). Catalysed by cysteine desulfurase: CL3_28960.
- Phosphoenolpyruvate <=> Pyruvate. Nucleoside triphosphate + Pyruvate <=> NDP + Phosphoenolpyruvate (R02320, EC 2.7.1.40). Catalysed by pyruvate kinase: CL3_20530.
- Oxaloacetate <=> Pyruvate. Oxaloacetate + 2 Sodium cation <=> Pyruvate + CO2 + 2 Sodium cation (R12212, EC 7.2.4.2). Catalysed by oxaloacetate decarboxylase (Na+ extruding) subunit alpha: CL3_33620; carboxybiotin decarboxylase: CL3_29880.
- D-Glutamate <=> D-Glutamine. D-Glutamine + H2O <=> D-Glutamate + Ammonia (R01579, EC 3.5.1.2). Catalysed by glutaminase: CL3_18620.
- 2-Methylpropanoyl-CoA <=> 2-Methylprop-2-enoyl-CoA. 2-Methylpropanoyl-CoA + Acceptor <=> 2-Methylprop-2-enoyl-CoA + Reduced acceptor (R02661, EC 1.3.8.1). Catalysed by butyryl-CoA dehydrogenase: CL3_07570.
- D-Phenylalanine <=> Phenylpyruvate. D-Phenylalanine + 2-Oxoglutarate <=> Phenylpyruvate + D-Glutamate (R01582, EC 2.6.1.21). Catalysed by D-alanine transaminase: CL3_34940.
- Glycerone phosphate <=> Methylglyoxal. Glycerone phosphate <=> Methylglyoxal + Orthophosphate (R01016, EC 4.2.3.3). Catalysed by methylglyoxal synthase: CL3_12460, CL3_24010.
- D-Fructose 6-phosphate <=> D-Fructose 1,6-bisphosphate. Diphosphate + D-Fructose 6-phosphate <=> Orthophosphate + D-Fructose 1,6-bisphosphate (R00764, EC 2.7.1.90). Catalysed by ATP-dependent phosphofructokinase / diphosphate-dependent phosphofructokinase: CL3_05290.
- Guanosine 3'-diphosphate 5'-triphosphate <=> Guanosine 3',5'-bis(diphosphate). Guanosine 3'-diphosphate 5'-triphosphate + H2O <=> Guanosine 3',5'-bis(diphosphate) + Orthophosphate (R03409, EC 3.6.1.11, 3.6.1.40). Catalysed by exopolyphosphatase / guanosine-5'-triphosphate,3'-diphosphate pyrophosphatase: CL3_16960.
- GDP <=> GTP. GTP + Pyruvate <=> GDP + Phosphoenolpyruvate (R00430, EC 2.7.1.40). Catalysed by pyruvate kinase: CL3_20530.
- Guanine <=> GMP. GMP + Diphosphate <=> Guanine + 5-Phospho-alpha-D-ribose 1-diphosphate (R01229, EC 2.4.2.22). Catalysed by xanthine phosphoribosyltransferase: CL3_30080.
- Xanthine <=> Xanthosine 5'-phosphate. Xanthosine 5'-phosphate + Diphosphate <=> Xanthine + 5-Phospho-alpha-D-ribose 1-diphosphate (R02142, EC 2.4.2.22). Catalysed by xanthine phosphoribosyltransferase: CL3_30080.
- Xanthosine <=> Xanthine. Xanthosine + Orthophosphate <=> Xanthine + alpha-D-Ribose 1-phosphate (R02297, EC 2.4.2.1). Catalysed by purine-nucleoside phosphorylase: CL3_10960.
- Deoxyguanosine <=> Guanine. Deoxyguanosine + Orthophosphate <=> Guanine + 2-Deoxy-D-ribose 1-phosphate (R01969, EC 2.4.2.1). Catalysed by purine-nucleoside phosphorylase: CL3_10960.
- Adenosine <=> Adenine. Adenosine + Orthophosphate <=> Adenine + alpha-D-Ribose 1-phosphate (R01561, EC 2.4.2.1). Catalysed by purine-nucleoside phosphorylase: CL3_10960.
- dATP <=> dADP. dATP + Pyruvate <=> dADP + Phosphoenolpyruvate (R01138, EC 2.7.1.40). Catalysed by pyruvate kinase: CL3_20530.
- dADP <=> dAMP. ATP + dAMP <=> ADP + dADP (R01547, EC 2.7.4.3). Catalysed by adenylate kinase: CL3_14380.
- Deoxyadenosine <=> Adenine. Deoxyadenosine + Orthophosphate <=> Adenine + 2-Deoxy-D-ribose 1-phosphate (R02557, EC 2.4.2.1). Catalysed by purine-nucleoside phosphorylase: CL3_10960.
- Hypoxanthine <=> Deoxyinosine. Deoxyinosine + Orthophosphate <=> Hypoxanthine + 2-Deoxy-D-ribose 1-phosphate (R02748, EC 2.4.2.1). Catalysed by purine-nucleoside phosphorylase: CL3_10960.
- D-Fructose 1-phosphate <=> Glycerone phosphate. D-Fructose 1-phosphate <=> Glycerone phosphate + D-Glyceraldehyde (R02568, EC 4.1.2.13). Catalysed by fructose-bisphosphate aldolase, class II: CL3_26250.
- beta-D-Glucose <=> beta-D-Glucose 6-phosphate. ATP + beta-D-Glucose <=> ADP + beta-D-Glucose 6-phosphate (R01600, EC 2.7.1.2). Catalysed by glucokinase: CL3_21060.
- Cytidine <=> Uridine. Cytidine + H2O <=> Uridine + Ammonia (R01878, EC 3.5.4.5). Catalysed by cytidine deaminase: CL3_29490.
- CMP <=> Cytidine. ATP + Cytidine <=> ADP + CMP (R00513, EC 2.7.1.48). Catalysed by uridine kinase: CL3_11680.
- CMP <=> Cytidine. UTP + Cytidine <=> UDP + CMP (R00516). Catalysed by uridine kinase: CL3_11680.
- CMP <=> Cytidine. GTP + Cytidine <=> GDP + CMP (R00517, EC 2.7.1.48). Catalysed by uridine kinase: CL3_11680.
- CMP <=> Cytidine. dATP + Cytidine <=> dADP + CMP (R01548). Catalysed by uridine kinase: CL3_11680.
- CMP <=> Cytidine. dGTP + Cytidine <=> dGDP + CMP (R02091). Catalysed by uridine kinase: CL3_11680.
- CMP <=> Cytidine. dCTP + Cytidine <=> dCDP + CMP (R02371). Catalysed by uridine kinase: CL3_11680.
- CMP <=> Cytidine. dUTP + Cytidine <=> dUDP + CMP (R02372). Catalysed by uridine kinase: CL3_11680.
- dUMP <=> dCMP. dCMP + H2O <=> dUMP + Ammonia (R01663, EC 3.5.4.12). Catalysed by dCMP deaminase: CL3_15730.
- Glutaconyl-1-CoA <=> Crotonoyl-CoA. Glutaconyl-1-CoA <=> Crotonoyl-CoA + CO2 (R03028, EC 1.3.8.6, 7.2.4.5). Catalysed by carboxybiotin decarboxylase: CL3_29880.
- D-Lysine <=> 6-Amino-2-oxohexanoate. D-Lysine + 2-Oxo acid <=> 6-Amino-2-oxohexanoate + D-Amino acid (R02851, EC 2.6.1.21). Catalysed by D-alanine transaminase: CL3_34940.
- D-Serine <=> Pyruvate. D-Serine <=> Pyruvate + Ammonia (R00221, EC 4.3.1.18). Catalysed by D-serine dehydratase: CL3_33400.
- L-Serine <=> Dehydroalanine. L-Serine <=> Dehydroalanine + H2O (R00590, EC 4.3.1.17). Catalysed by L-serine dehydratase: CL3_19440.
- Chitobiose <=> N-Acetyl-D-glucosamine. Chitobiose + H2O <=> 2 N-Acetyl-D-glucosamine (R00022, EC 3.2.1.52). Catalysed by beta-N-acetylhexosaminidase: CL3_29390.
- Hydroxyproline <=> (S)-1-Pyrroline-5-carboxylate. Hydroxyproline <=> (S)-1-Pyrroline-5-carboxylate + H2O (R11819, EC 4.2.1.172). Catalysed by trans-4-hydroxy-L-proline dehydratase: CL3_28280.
- UMP <=> Uridine. UTP + Uridine <=> UDP + UMP (R00967). Catalysed by uridine kinase: CL3_11680.
- UMP <=> Uridine. GTP + Uridine <=> GDP + UMP (R00968, EC 2.7.1.48). Catalysed by uridine kinase: CL3_11680.
- UMP <=> Uridine. ITP + Uridine <=> IDP + UMP (R00970). Catalysed by uridine kinase: CL3_11680.
- UMP <=> Uridine. dGTP + Uridine <=> dGDP + UMP (R01880). Catalysed by uridine kinase: CL3_11680.
- UMP <=> Uridine. dTTP + Uridine <=> dTDP + UMP (R02097). Catalysed by uridine kinase: CL3_11680.
- UMP <=> Uridine. dCTP + Uridine <=> dCDP + UMP (R02327). Catalysed by uridine kinase: CL3_11680.
- UMP <=> Uridine. dUTP + Uridine <=> dUDP + UMP (R02332). Catalysed by uridine kinase: CL3_11680.
- Thiamin diphosphate <=> Thiamin triphosphate. Thiamin diphosphate + ADP <=> Thiamin triphosphate + AMP (R11319, EC 2.7.4.3). Catalysed by adenylate kinase: CL3_14380.
- Menaquinone <=> Menaquinol. Menaquinone + H+ + NADH <=> Menaquinol + NAD+ (R02964, EC 1.6.5.2). Catalysed by NAD(P)H dehydrogenase (quinone): CL3_19240.
- Undecaprenyl-diphospho-N-acetylmuramoyl-L-alanyl-D-glutamyl-meso-2,6-diaminopimeloyl-D-alanyl-D-alanine <=> Undecaprenyl-diphospho-N-acetylmuramoyl-(N-acetylglucosamine)-L-alanyl-D-glutamyl-meso-2,6-diaminopimeloyl-D-alanyl-D-alanine. Undecaprenyl-diphospho-N-acetylmuramoyl-L-alanyl-D-glutamyl-meso-2,6-diaminopimeloyl-D-alanyl-D-alanine + UDP-N-acetyl-alpha-D-glucosamine <=> Undecaprenyl-diphospho-N-acetylmuramoyl-(N-acetylglucosamine)-L-alanyl-D-glutamyl-meso-2,6-diaminopimeloyl-D-alanyl-D-alanine + UDP (R05032, EC 2.4.1.227). Catalysed by UDP-N-acetylglucosamine--N-acetylmuramyl-(pentapeptide) pyrophosphoryl-undecaprenol N-acetylglucosamine transferase: CL3_03920.
- alpha,alpha'-Trehalose 6-phosphate <=> D-Glucose. H2O + alpha,alpha'-Trehalose 6-phosphate <=> D-Glucose + D-Glucose 6-phosphate (R00837, EC 3.2.1.93). Catalysed by trehalose-6-phosphate hydrolase: CL3_03460.
- 5-Dehydro-4-deoxy-D-glucarate <=> 2-Hydroxy-3-oxopropanoate. 5-Dehydro-4-deoxy-D-glucarate <=> Pyruvate + 2-Hydroxy-3-oxopropanoate (R02754, EC 4.1.2.20). Catalysed by 2-dehydro-3-deoxyglucarate aldolase: CL3_21290.
- Phenylacetyl-CoA <=> Phenylacetic acid. Phenylacetyl-CoA + H2O <=> Phenylacetic acid + CoA (R09840, EC 3.1.2.-). Catalysed by acyl-CoA thioesterase: CL3_31270.
- Nicotinate D-ribonucleoside <=> Nicotinate. Nicotinate D-ribonucleoside + Orthophosphate <=> Nicotinate + alpha-D-Ribose 1-phosphate + H+ (R02295, EC 2.4.2.1). Catalysed by purine-nucleoside phosphorylase: CL3_10960.
- NAD+ <=> NADP+. ATP + NAD+ <=> ADP + NADP+ (R00104, EC 2.7.1.23). Catalysed by NAD+ kinase: CL3_29760.
- dGDP <=> dGTP. dGTP + Pyruvate <=> dGDP + Phosphoenolpyruvate (R01858, EC 2.7.1.40). Catalysed by pyruvate kinase: CL3_20530.
- D-Arginine <=> 5-Guanidino-2-oxopentanoate. D-Arginine + 2-Oxo acid <=> 5-Guanidino-2-oxopentanoate + D-Amino acid (R02924, EC 2.6.1.21). Catalysed by D-alanine transaminase: CL3_34940.
- Pyridoxamine phosphate <=> Pyridoxamine. ATP + Pyridoxamine <=> ADP + Pyridoxamine phosphate (R02493, EC 2.7.1.35). Catalysed by pyridoxine kinase: CL3_16200.
- Trimethylamine <=> Betaine. Acetyl phosphate + Trimethylamine + Thioredoxin disulfide + H2O <=> Betaine + Orthophosphate + Thioredoxin (R07228, EC 1.21.4.4). Catalysed by glycine/sarcosine/betaine reductase complex component C subunit alpha: CL3_17670.
- D-Tagatose 6-phosphate <=> D-Tagatose 1,6-bisphosphate. D-Tagatose 6-phosphate + ATP <=> D-Tagatose 1,6-bisphosphate + ADP (R03236, EC 2.7.1.11). Catalysed by ATP-dependent phosphofructokinase / diphosphate-dependent phosphofructokinase: CL3_05290.
- Glycerone <=> Glycerone phosphate. Phosphoenolpyruvate + Glycerone <=> Pyruvate + Glycerone phosphate (R01012, EC 2.7.1.121). Catalysed by phosphoenolpyruvate---glycerone phosphotransferase subunit DhaL: CL3_30350; phosphoenolpyruvate---glycerone phosphotransferase subunit DhaM: CL3_30340.
- Agmatine <=> N1-[(S)-3-amino-3-carboxypropyl]agmatine. N1-[(S)-3-amino-3-carboxypropyl]agmatine + NADP+ + H2O <=> Agmatine + L-Aspartate 4-semialdehyde + NADPH + H+ (R13291, EC 1.5.1.55). Catalysed by carboxyaminopropylagmatine dehydrogenase: CL3_09040.
- UDP-L-arabinose <=> UDP-L-arabinofuranose (R09009, EC 5.4.99.9). Catalysed by UDP-galactopyranose mutase: CL3_08420.
- Lactose <=> alpha-D-Glucose + D-Galactose. Lactose + H2O <=> alpha-D-Glucose + D-Galactose (R01678, EC 3.2.1.23). Catalysed by evolved beta-galactosidase subunit alpha: CL3_00520.
- sn-Glycerol 3-phosphate <=> Glycerol. ATP + Glycerol <=> ADP + sn-Glycerol 3-phosphate (R00847, EC 2.7.1.30). Catalysed by glycerol kinase: CL3_07730.
- sn-Glycerol 3-phosphate <=> Glycerone phosphate. sn-Glycerol 3-phosphate + FAD <=> Glycerone phosphate + FADH2 (R00848, EC 1.1.5.3). Catalysed by glycerol-3-phosphate dehydrogenase: CL3_29070.
- N-Acetyl-D-glucosamine 6-phosphate <=> N-Acetyl-D-mannosamine 6-phosphate (R02087, EC 5.1.3.9). Catalysed by N-acylglucosamine-6-phosphate 2-epimerase: CL3_15590.
- CDP-diacylglycerol <=> Phosphatidylglycerophosphate. CDP-diacylglycerol + sn-Glycerol 3-phosphate <=> CMP + Phosphatidylglycerophosphate (R01801, EC 2.7.8.5). Catalysed by CDP-diacylglycerol---glycerol-3-phosphate 3-phosphatidyltransferase: CL3_32100.
- D-Glucose 6-phosphate <=> D-Glucose. ATP + D-Glucose <=> ADP + D-Glucose 6-phosphate (R00299, EC 2.7.1.2). Catalysed by glucokinase: CL3_21060.
- D-Glucose 6-phosphate <=> D-Fructose 6-phosphate (R00771, EC 5.3.1.9). Catalysed by glucose-6-phosphate isomerase: CL3_03860.
- D-Ornithine <=> 5-Amino-2-oxopentanoic acid. D-Ornithine + 2-Oxo acid <=> 5-Amino-2-oxopentanoic acid + D-Amino acid (R02459, EC 2.6.1.21). Catalysed by D-alanine transaminase: CL3_34940.
- L-Asparagine <=> L-Aspartate. ATP + L-Aspartate + Ammonia <=> AMP + Diphosphate + L-Asparagine (R00483, EC 6.3.1.1). Catalysed by aspartate--ammonia ligase: CL3_33480.
- D-Ribose <=> D-Ribose 5-phosphate. ATP + D-Ribose <=> ADP + D-Ribose 5-phosphate (R01051, EC 2.7.1.15). Catalysed by ribokinase: CL3_29160.
- (R)-S-Lactoylglutathione <=> (R)-Lactate. (R)-S-Lactoylglutathione + H2O <=> Glutathione + (R)-Lactate (R01736, EC 3.1.2.6). Catalysed by hydroxyacylglutathione hydrolase: CL3_04560.
- Nicotinamide-beta-riboside <=> Nicotinamide. Nicotinamide-beta-riboside + Orthophosphate <=> Nicotinamide + alpha-D-Ribose 1-phosphate (R02294, EC 2.4.2.1). Catalysed by purine-nucleoside phosphorylase: CL3_10960.
- Deoxycytidine <=> Deoxyuridine. Deoxycytidine + H2O <=> Deoxyuridine + Ammonia (R02485, EC 3.5.4.5). Catalysed by cytidine deaminase: CL3_29490.
- Deoxyuridine <=> Uracil. Deoxyuridine + Orthophosphate <=> Uracil + 2-Deoxy-D-ribose 1-phosphate (R02484, EC 2.4.2.1). Catalysed by purine-nucleoside phosphorylase: CL3_10960.
- (R)-S-Lactoylglutathione <=> Methylglyoxal. (R)-S-Lactoylglutathione <=> Glutathione + Methylglyoxal (R02530, EC 4.4.1.5). Catalysed by lactoylglutathione lyase: CL3_08030.
- beta-D-Fructose 6-phosphate <=> alpha-D-Glucose 6-phosphate. alpha-D-Glucose 6-phosphate <=> beta-D-Fructose 6-phosphate (R02740, EC 5.3.1.9). Catalysed by glucose-6-phosphate isomerase: CL3_03860.
- 2-Deoxy-D-ribose 5-phosphate <=> Deoxyribose. 2-Deoxy-D-ribose 5-phosphate + ADP <=> Deoxyribose + ATP (R02750, EC 2.7.1.15). Catalysed by ribokinase: CL3_29160.
- (3R)-3-Hydroxyacyl-[acyl-carrier protein] <=> trans-2,3-Dehydroacyl-[acyl-carrier protein]. (3R)-3-Hydroxyacyl-[acyl-carrier protein] <=> trans-2,3-Dehydroacyl-[acyl-carrier protein] + H2O (R10208, EC 4.2.1.59). Catalysed by 3-hydroxyacyl-[acyl-carrier-protein] dehydratase: CL3_09810.
- MurAc(oyl-L-Ala-D-gamma-Glu-L-Lys-D-Ala-D-Ala)-diphospho-undecaprenol <=> Undecaprenyl-diphospho-N-acetylmuramoyl-(N-acetylglucosamine)-L-alanyl-gamma-D-glutamyl-L-lysyl-D-alanyl-D-alanine. MurAc(oyl-L-Ala-D-gamma-Glu-L-Lys-D-Ala-D-Ala)-diphospho-undecaprenol + UDP-N-acetyl-alpha-D-glucosamine <=> Undecaprenyl-diphospho-N-acetylmuramoyl-(N-acetylglucosamine)-L-alanyl-gamma-D-glutamyl-L-lysyl-D-alanyl-D-alanine + UDP (R05662, EC 2.4.1.227). Catalysed by UDP-N-acetylglucosamine--N-acetylmuramyl-(pentapeptide) pyrophosphoryl-undecaprenol N-acetylglucosamine transferase: CL3_03920.
- 3-Mercaptolactate <=> Mercaptopyruvate. 3-Mercaptolactate + NAD+ <=> Mercaptopyruvate + NADH + H+ (R03104, EC 1.1.1.27). Catalysed by L-lactate dehydrogenase: CL3_21400.
- Carbamate <=> Carbamoyl phosphate. ATP + Carbamate <=> ADP + Carbamoyl phosphate (R01395, EC 6.3.5.5). Catalysed by carbamoyl-phosphate synthase small subunit: CL3_02360.
- Hydrogen selenide <=> Selenophosphoric acid. ATP + Hydrogen selenide + H2O <=> AMP + Selenophosphoric acid + Orthophosphate (R03595, EC 2.7.9.3). Catalysed by selenide, water dikinase: CL3_12880.
- Phylloquinone <=> Phylloquinol. Phylloquinone + NADH + H+ <=> Phylloquinol + NAD+ (R03816, EC 1.6.5.2). Catalysed by NAD(P)H dehydrogenase (quinone): CL3_19240.
- 2-Hydroxyglutarate <=> 2-Hydroxyglutaryl-CoA. Acetyl-CoA + 2-Hydroxyglutarate <=> Acetate + 2-Hydroxyglutaryl-CoA (R04000, EC 2.8.3.12). Catalysed by glutaconate CoA-transferase, subunit A: CL3_21470; glutaconate CoA-transferase, subunit B: CL3_21490.
- 2-Aminoethylphosphonate <=> Phosphonoacetaldehyde. 2-Aminoethylphosphonate + Pyruvate <=> Phosphonoacetaldehyde + L-Alanine (R04152, EC 2.6.1.37). Catalysed by 2-aminoethylphosphonate-pyruvate transaminase: CL3_22330.
- 2-Methylbut-2-enoyl-CoA <=> (S)-2-Methylbutanoyl-CoA. (S)-2-Methylbutanoyl-CoA + Acceptor <=> 2-Methylbut-2-enoyl-CoA + Reduced acceptor (R03172, EC 1.3.8.1). Catalysed by butyryl-CoA dehydrogenase: CL3_07570.
- Selenohomocysteine <=> L-Selenomethionine. Selenohomocysteine + 5-Methyltetrahydropteroyltri-L-glutamate <=> L-Selenomethionine + Tetrahydropteroyltri-L-glutamate (R09365, EC 2.1.1.13). Catalysed by 5-methyltetrahydrofolate--homocysteine methyltransferase: CL3_34960.
- Biuret <=> Urea-1-carboxylate. Biuret + H2O <=> Urea-1-carboxylate + Ammonia (R05563, EC 3.5.1.84). Catalysed by biuret amidohydrolase: CL3_04340.
- Maltose 6'-phosphate <=> Maltose. Maltose 6'-phosphate + H2O <=> Maltose + Orthophosphate (R10486, EC 3.1.3.90). Catalysed by maltose 6'-phosphate phosphatase: CL3_23020.
- Acyl-[acyl-carrier protein] + Malonyl-[acyl-carrier protein] <=> 3-Oxoacyl-[acyl-carrier protein] + CO2 + Acyl-carrier protein (R02768, EC 2.3.1.179). Catalysed by 3-oxoacyl-[acyl-carrier-protein] synthase II: CL3_09790.

## Other genes on the map
- CL3_33820: F-type H+-transporting ATPase subunit a [K02108]
- CL3_33800: F-type H+-transporting ATPase subunit c [K02110]
- CL3_33770: F-type H+-transporting ATPase subunit gamma [K02115]
- CL3_22900: V/A-type H+/Na+-transporting ATPase subunit A [K02117; EC 7.1.2.2, 7.2.2.1]
- CL3_22920: V/A-type H+/Na+-transporting ATPase subunit B [K02118]
- CL3_22860: V/A-type H+/Na+-transporting ATPase subunit E [K02121]
- CL3_22890: V/A-type H+/Na+-transporting ATPase subunit F [K02122]
- CL3_22840: V/A-type H+/Na+-transporting ATPase subunit I [K02123]
- CL3_22850: V/A-type H+/Na+-transporting ATPase subunit K [K02124]
- CL3_15610: glucosamine-6-phosphate deaminase [K02564; EC 3.5.99.6]
- CL3_32620: penicillin-binding protein A [K05364]

Name of this pathway: Metabolic pathways - Butyrate-producing bacterium SM4/1
KEGG pathway bprm01100

## Modules complete in this genome
- Fatty acid biosynthesis, elongation (M00083)
- UDP-Galf biosynthesis, UDP-Glc => UDP-Galf (M01004)
